One subsystem of KBase model GCF_000014285.1, a genome-scale metabolic model of Granulibacter bethesdensis CGDNIH1: 3 reactions and 3 genes.
The model file names no subsystems; reactions are grouped by the subsystem or pathway that their identifiers have in BiGG, VMH, KEGG or MetaCyc, so a group may be only a fragment of its pathway.

1. ATP:D-ribulose-5-phosphate 1-phosphotransferase, EC 2.7.1.19
   ATP + D-Ribulose5-phosphate ⇌ ADP + H+ + D-Ribulose 1,5-bisphosphate  (cytosol)
   Genes: GBCGDNIH1_RS10810

2. Sedoheptulose 1,7-bisphosphate D-glyceraldehyde-3-phosphate-lyase, EC 4.1.2.-, 4.1.2.13
   Sedoheptulose 1,7-bisphosphate ⇌ Glycerone-phosphate + D-Erythrose4-phosphate  (cytosol)
   Genes: GBCGDNIH1_RS05590

3. D-Fructose 6-phosphate:D-glyceraldehyde-3-phosphate glycolaldehyde transferase, EC 2.2.1.1
   D-fructose-6-phosphate + Glyceraldehyde3-phosphate ⇌ D-Xylulose5-phosphate + D-Erythrose4-phosphate  (cytosol)
   Genes: GBCGDNIH1_RS04385

Genes: GBCGDNIH1_RS10810, GBCGDNIH1_RS05590, GBCGDNIH1_RS04385

Subsystem: Carbon fixation in photosynthetic organisms